Iron uptake and metabolism in an organism or community that the file does not name
Subsystem of P3_G12 (Mvgnu/glyclact), a genome-scale metabolic model of an organism or community that the file does not name. It holds 9 reactions and 6 genes.
The model file names no subsystems; reactions are grouped by the subsystem or pathway that their identifiers have in BiGG, VMH, KEGG or MetaCyc, so a group may be only a fragment of its pathway.

reaction | equation | compartment | EC | gene rule | PMID
L Aspartate 3 hydroxylase | 2-Oxoglutarate + L-Aspartate + O2 → Erythro 3 HydroxyL aspartate + CO2 + Succinate | cytosol | - | - | -
Ferribactin synthase  P putida specific | L-2,4-Diaminobutanoate + Erythro 3 HydroxyL aspartate + L-Aspartate + Glycine + N5 hydroxyL ornithine + Ornithine + L-Serine + H+ → Ferribactin Pputida KT2440 specific + 6 H2O | cytosol | - | LHLLFIHP_00102 and LHLLFIHP_00603 | -
Iron transport from ferric dicitrate via ABC system  periplasm | ATP [cytosol] + Fe(III)dicitrate [periplasm] + H2O [cytosol] → ADP [cytosol] + Fe(III)dicitrate [cytosol] + H+ [cytosol] + Phosphate [cytosol] | several | - | LHLLFIHP_01534 or LHLLFIHP_03038 | -
Ferric dicitrate reductase  fmn | 2 Fe(III)dicitrate + Reduced FMN → 4 Citrate + 2 Fe2+ + FMN C17H19N4O9P + 2 H+ | cytosol | - | - | -
L ornithine 5 monooxygenase | NADH + O2 + Ornithine → H2O + N5 hydroxyL ornithine + NAD+ | cytosol | - | - | -
Pyoverdine maduration I | Ferribactin Pputida KT2440 specific → Pyoverdine precursor I | periplasm | - | - | -
Pyoverdine maduration 2 | Pyoverdine precursor I → Pyoverdine P putida specific | periplasm | - | LHLLFIHP_00401 | -
Pyoverdine export system | ATP [cytosol] + H2O [cytosol] + Pyoverdine P putida specific [periplasm] → ADP [cytosol] + H+ [cytosol] + Phosphate [cytosol] + Pyoverdine P putida specific [extracellular space] | several | - | LHLLFIHP_00739 | -
Ferripyoverdine complex formation  P putida KT2440 specific | Iron (Fe3+) + Pyoverdine P putida specific ⇌ Ferrypyoverdine P putida KT2440 specific | extracellular space | - | none (spontaneous) | -